One subsystem of AGORA2 Parabacteroides goldsteinii DSM 19448 WAL 12034, a genome-scale metabolic model of Parabacteroides goldsteinii DSM 19448 WAL 12034, version 2.01: 5 reactions and 4 genes.
Reactions are grouped by the subsystem they have in other AGORA2 strains.

reaction | equation | compartment | EC | gene rule | PMID
L,L-diaminopimelate aminotransferase | LL-2,6-Diaminoheptanedioate + 2-Oxoglutarate ⇌ L-glutamate + H2O + H+ + 2,3,4,5-Tetrahydrodipicolinate | cytoplasm | 2.6.1.83 | HMPREF1535_RS21720 | -
diaminopimelate epimerase | LL-2,6-Diaminoheptanedioate ⇌ meso-2,6-Diaminoheptanedioate | cytoplasm | 5.1.1.7 | HMPREF1535_RS21715 | -
diaminopimelate decarboxylase | meso-2,6-Diaminoheptanedioate + H+ → CO2 + L-lysine | cytoplasm | 4.1.1.20 | HMPREF1535_RS02085 | -
Lysine 2,3-aminomutase (EC 5.4.3.2) | L-lysine ⇌ (3S)-3,6-Diaminohexanoate | cytoplasm | 5.4.3.2 | HMPREF1535_RS16505 | -
L-2-Amino-6-oxopimelate conversion to 2,3,4,5-Tetrahydrodipicolinate (spontaneous) | L-2-Amino-6-oxopimelate → H2O + H+ + 2,3,4,5-Tetrahydrodipicolinate | cytoplasm | - | - | -

Subsystem: Lysine metabolism